# De Novo Triacylglycerol Biosynthesis TG(a-25:0/18:0/16:0) (SMP0038943, PW039847)

Organism: Homo sapiens
Category: Metabolite Pathway / Metabolic

## Reactions and transport
1. NADH + Dihydroxyacetone phosphate + Hydrogen Ion => NAD + Glycerol 3-phosphate; catalyst: Glycerol-3-phosphate dehydrogenase [NAD(+)], cytoplasmic (GPD1)
2. Anteisopentacosanoyl-CoA + Glycerol 3-phosphate => Coenzyme A + LPA(a-25:0/0:0); catalyst: Glycerol-3-phosphate acyltransferase 1, mitochondrial (GPAM)
3. LPA(a-25:0/0:0) + Stearoyl-CoA => Coenzyme A + PA(a-25:0/18:0); catalyst: 1-acyl-sn-glycerol-3-phosphate acyltransferase alpha (AGPAT1)
4. Water + PA(a-25:0/18:0) => DG(a-25:0/18:0/0:0) + Phosphate; catalyst: Phosphatidate phosphatase LPIN1 (LPIN1)
5. DG(a-25:0/18:0/0:0) + Palmityl-CoA => Coenzyme A + TG(a-25:0/18:0/16:0); catalyst: Diacylglycerol O-acyltransferase 1 (DGAT1)

## Linked pathways
Glycolysis via Dihydroxyacetone phosphate

## Proteins
Glycerol-3-phosphate acyltransferase 1, mitochondrial (GPAM, Q9HCL2); Glycerol-3-phosphate dehydrogenase [NAD(+)], cytoplasmic (GPD1, P21695); 1-acyl-sn-glycerol-3-phosphate acyltransferase alpha (AGPAT1, Q99943); Diacylglycerol O-acyltransferase 1 (DGAT1, O75907); Phosphatidate phosphatase LPIN1 (LPIN1, Q14693)

## Metabolites
Anteisopentacosanoyl-CoA; Coenzyme A; DG(a-25:0/18:0/0:0); Dihydroxyacetone phosphate; Glycerol 3-phosphate; Hydrogen Ion; LPA(a-25:0/0:0); NAD; NADH; PA(a-25:0/18:0); Palmityl-CoA; Phosphate; Stearoyl-CoA; TG(a-25:0/18:0/16:0); Water

## Description
A triglyceride (TG, triacylglycerol, TAG, or triacylglyceride) is an ester derived from glycerol and three fatty acids. Triglycerides are the main constituents of body fat in humans and other animals, as well as vegetable fat. They are also present in the blood to enable the bidirectional transference of adipose fat and blood glucose from the liver, and are a major component of human skin oils. (Wikipedia) De novo biosynthesis of triglycerides is also known as the phosphatidic acid pathway, and it is mainly associated with the liver and adipose tissue. All membrane-localized enzymes are coloured dark green in the image. First, dihydroxyacetone phosphate (or glycerone phosphate) from glycolysis is used by the cytosolic enzyme glycerol-3-phosphate dehydrogenase [NAD(+)] to synthesize sn-glycerol 3-phosphate. Second, the mitochondrial outer membrane enzyme glycerol-3-phosphate acyltransferase esterifies an acyl-group to the sn-1 position of sn-glycerol 3-phosphate to form 1-acyl-sn-glycerol 3-phosphate (lysophosphatidic acid or LPA). The next three steps are localized to the endoplasmic reticulum membrane. The enzyme 1-acyl-sn-glycerol-3-phosphate acyltransferase converts LPA into phosphatidic acid (1,2-diacyl-sn-glycerol 3-phosphate) by esterifying an acyl-group to the sn-2 position of the glycerol backbone. Next, magnesium-dependent phosphatidate phosphatase catalyzes the conversion of phosphatidic acid into diacylglycerol. Last, the enzyme diacylglycerol O-acyltransferase synthesizes triacylglycerol from diacylglycerol and a fatty acyl-CoA.

## References
PMID 18238778, PMID 21873652, PMID 16214399, PMID 8944226, PMID 24549054, PMID 7772607, PMID 14702039, PMID 17974005